One subsystem of iAO358 (areias03/tmCOM), a genome-scale metabolic model of an organism or community that the file does not name: 12 reactions.

1. amyY
   H2O + amylose → maltose  (cytoplasm)

2. mapA
   maltose + phosphate → beta-D-glucose 1-phosphate + D-glucose  (cytoplasm)

3. trePP
   trehalose 6-phosphate + phosphate ⇌ beta-D-glucose 1-phosphate + D-glucose 6-phosphate  (cytoplasm)

4. pgiA
   D-glucose 6-phosphate ⇌ beta-D-glucose 6-phosphate  (cytoplasm)

5. agl
   H2O + maltose → 2 D-glucose  (cytoplasm)

6. amyY
   H2O [cytoplasm] + glycogen [cytoplasm] → alpha-dextrin [extracellular]

7. dexA
   alpha-dextrin [extracellular] → D-glucose [cytoplasm]

8. amyY
   H2O [cytoplasm] + amylose [cytoplasm] → alpha-dextrin [extracellular]

9. amyY
   H2O + glycogen → maltose  (cytoplasm)

10. agl
   sucrose + H2O → D-glucose + D-fructose  (cytoplasm)

11. bglS
   gentobiose + H2O → 2 beta-D-glucose  (cytoplasm)

12. bglS
   H2O + cellobiose → 2 beta-D-glucose  (cytoplasm)

Subsystem: Complex sugars metabolism